AGORA2 Helicobacter pylori Hp H 5b: Pyrimidine catabolism
Organism: Helicobacter pylori Hp H 5b
7 reactions and 6 genes.
Reactions are grouped by the subsystem they have in other AGORA2 strains.

reaction | equation | compartment | EC | gene rule | PMID
ATP:2-deoxy-5-hydroxymethylcytidine-5-diphosphate phosphotransferase | 2-Deoxy-5-hydroxymethylcytidine-5-diphosphate + ATP ⇌ 2-Deoxy-5-hydroxymethylcytidine-5-triphosphate + ADP | cytoplasm | - | WP_000813735.1 | -
Cytidine Deaminase | Cytidine + H2O + H+ → Ammonium + Uridine | cytoplasm | 3.5.4.5 | AYS03_RS03095 | -
Deoxycytidine Deaminase | Deoxycytidine + H2O + H+ → Deoxyuridine + Ammonium | cytoplasm | 3.5.4.5 | AYS03_RS03095 | -
DUTP Diphosphatase | dUTP + H2O → dUMP + H+ + Diphosphate | cytoplasm | 3.6.1.-, 3.6.1.23, 3.6.1.9 | WP_000694168.1 or AYS03_RS05370 | -
5-Nucleotidase (dUMP) | dUMP + H2O → Deoxyuridine + phosphate | cytoplasm | 3.1.3.5, 3.1.3.89 | AYS03_RS05700 | -
5, 6-Dihydrouracil:NAD+ Oxidoreductase | 5,6-dihydrouracil + NAD+ → H+ + NADH + uracil | cytoplasm | 1.3.1.1 | WP_001908064.1 | -
5, 6-Dihydrothymine:NAD+ Oxidoreductase | H+ + NADH + Thymine → 5,6-dihydrothymine + NAD+ | cytoplasm | 1.3.1.1 | WP_001908064.1 | -

Genes: WP_000813735.1, AYS03_RS03095, WP_000694168.1, AYS03_RS05370, AYS03_RS05700, WP_001908064.1